A KEGG organism pathway
Organism: Sulfolobus acidocaldarius Ron12/I (Prokaryotes > Archaea > Thermoproteota > Sulfolobus)
Projected from a reference pathway through KEGG orthologs, so not all of it need apply to this organism.
Only part of this genome's gene assignments is listed here.

## Reactions
- Indole-3-acetaldehyde => Indole-3-acetate. Indole-3-acetaldehyde + NAD+ + H2O <=> Indole-3-acetate + NADH + H+ (R02678, EC 1.2.1.3). Catalysed by aldehyde dehydrogenase (NAD+): SacRon12I_09100.
- 2-Oxoadipate => Glutaryl-CoA. 2-Oxoadipate + CoA + NAD+ <=> Glutaryl-CoA + CO2 + NADH + H+ (R01933, EC 1.2.1.-). Catalysed by dihydrolipoyl dehydrogenase: SacRon12I_00645, SacRon12I_01660.
- Crotonoyl-CoA => (S)-3-Hydroxybutanoyl-CoA. (S)-3-Hydroxybutanoyl-CoA <=> Crotonoyl-CoA + H2O (R03026, EC 4.2.1.17). Catalysed by enoyl-CoA hydratase: SacRon12I_11390.
- Acetoacetyl-CoA => Acetyl-CoA. 2 Acetyl-CoA <=> CoA + Acetoacetyl-CoA (R00238, EC 2.3.1.9). Catalysed by acetyl-CoA C-acetyltransferase: SacRon12I_11120, SacRon12I_11400.
- 5-Hydroxyindoleacetaldehyde => 5-Hydroxyindoleacetate. 5-Hydroxyindoleacetaldehyde + NAD+ + H2O <=> 5-Hydroxyindoleacetate + H+ + NADH (R04903, EC 1.2.1.3). Catalysed by aldehyde dehydrogenase (NAD+): SacRon12I_09100.

This pathway is Tryptophan metabolism - Sulfolobus acidocaldarius Ron12/I.
KEGG pathway sacr00380
Class: Metabolism > Amino acid metabolism
